# Cardiolipin Biosynthesis CL(16:1(9Z)/18:1(11Z)/22:5(4Z,7Z,10Z,13Z,16Z)/18:1(9Z)) (SMP0069123, PW070136)

Organism: Mus musculus
Category: Metabolic

## Description
Cardiolipin (CL) is an important component of the inner mitochondrial membrane where it constitutes about 20% of the total lipid composition. It is essential for the optimal function of numerous enzymes that are involved in mitochondrial energy metabolism (Wikipedia). Cardiolipin biosynthesis occurs mainly in the mitochondria, but there also exists an alternative synthesis route for CDP-diacylglycerol that takes place in the endoplasmic reticulum. This second route may supplement this pathway. All membrane-localized enzymes are coloured dark green in the image. First, dihydroxyacetone phosphate (or glycerone phosphate) from glycolysis is used by the cytosolic enzyme glycerol-3-phosphate dehydrogenase [NAD(+)] to synthesize sn-glycerol 3-phosphate. Second, the mitochondrial outer membrane enzyme glycerol-3-phosphate acyltransferase esterifies an acyl-group to the sn-1 position of sn-glycerol 3-phosphate to form 1-acyl-sn-glycerol 3-phosphate (lysophosphatidic acid or LPA). Third, the enzyme 1-acyl-sn-glycerol-3-phosphate acyltransferase converts LPA into phosphatidic acid (PA or 1,2-diacyl-sn-glycerol 3-phosphate) by esterifying an acyl-group to the sn-2 position of the glycerol backbone. PA is then transferred to the inner mitochondrial membrane to continue cardiolipin synthesis. Fourth, magnesium-dependent phosphatidate cytidylyltransferase catalyzes the conversion of PA into CDP-diacylglycerol. Fifth, CDP-diacylglycerol--glycerol-3-phosphate 3-phosphatidyltransferase synthesizes phosphatidylglycerophosphate (PGP). Sixth, phosphatidylglycerophosphatase and protein-tyrosine phosphatase dephosphorylates PGP to form phosphatidylglycerol (PG). Last, cardiolipin synthase catalyzes the synthesis of cardiolipin by transferring a phosphatidyl group from a second CDP-diacylglycerol to PG. It requires a divalent metal cation cofactor.

## Reactions
1. NADH + Dihydroxyacetone phosphate + Hydrogen Ion => NAD + Glycerol 3-phosphate; catalysed by Glycerol-3-phosphate dehydrogenase [NAD(+)], cytoplasmic (Gpd1)
2. Palmitoleyl-CoA + Glycerol 3-phosphate => Coenzyme A + LPA(16:1(9Z)/0:0); catalysed by Glycerol-3-phosphate acyltransferase 1, mitochondrial (Gpam)
3. LPA(16:1(9Z)/0:0) + cis-Vaccenoyl-CoA => Coenzyme A + PA(16:1(9Z)/18:1(11Z)); catalysed by 1-acyl-sn-glycerol-3-phosphate acyltransferase epsilon (Agpat5)
4. Transport: PA(16:1(9Z)/18:1(11Z)) [Mitochondrial Outer Membrane] => PA(16:1(9Z)/18:1(11Z)) [Mitochondrial Inner Membrane]
5. PA(16:1(9Z)/18:1(11Z)) + Cytidine triphosphate => CDP-DG(16:1(9Z)/18:1(11Z)) + Pyrophosphate; catalysed by Phosphatidate cytidylyltransferase 2 (Cds2); EC 2.7.7.41
6. CDP-DG(16:1(9Z)/18:1(11Z)) + Glycerol 3-phosphate => Cytidine monophosphate + PGP(16:1(9Z)/18:1(11Z)); catalysed by CDP-diacylglycerol--glycerol-3-phosphate 3-phosphatidyltransferase, mitochondrial (Pgs1); EC 2.7.8.5
7. Water + PGP(16:1(9Z)/18:1(11Z)) => PG(16:1(9Z)/18:1(11Z)) + Phosphate; catalysed by Phosphatidylglycerophosphatase and protein-tyrosine phosphatase 1 (Ptpmt1)
8. CDP-DG(22:5(4Z,7Z,10Z,13Z,16Z)/18:1(9Z)) + PG(16:1(9Z)/18:1(11Z)) => Cytidine monophosphate + CL(16:1(9Z)/18:1(11Z)/22:5(4Z,7Z,10Z,13Z,16Z)/18:1(9Z)); catalysed by Cardiolipin synthase (CMP-forming) (Crls1)

## Linked pathways
Glycolysis via Dihydroxyacetone phosphate

## Proteins
Glycerol-3-phosphate acyltransferase 1, mitochondrial (Gpam, Q61586); Phosphatidylglycerophosphatase and protein-tyrosine phosphatase 1 (Ptpmt1, Q66GT5); CDP-diacylglycerol--glycerol-3-phosphate 3-phosphatidyltransferase, mitochondrial (Pgs1, Q8BHF7); Phosphatidate cytidylyltransferase 2 (Cds2, Q99L43); 1-acyl-sn-glycerol-3-phosphate acyltransferase epsilon (Agpat5, Q9D1E8); Cardiolipin synthase (CMP-forming) (Crls1, Q80ZM8); Glycerol-3-phosphate dehydrogenase [NAD(+)], cytoplasmic (Gpd1, P13707)

## Metabolites
CDP-DG(16:1(9Z)/18:1(11Z)); CDP-DG(22:5(4Z,7Z,10Z,13Z,16Z)/18:1(9Z)); CL(16:1(9Z)/18:1(11Z)/22:5(4Z,7Z,10Z,13Z,16Z)/18:1(9Z)); Coenzyme A; Cytidine monophosphate; Cytidine triphosphate; Dihydroxyacetone phosphate; Glycerol 3-phosphate; Hydrogen Ion; LPA(16:1(9Z)/0:0); NAD; NADH; PA(16:1(9Z)/18:1(11Z)); PG(16:1(9Z)/18:1(11Z)); PGP(16:1(9Z)/18:1(11Z)); Palmitoleyl-CoA; Phosphate; Pyrophosphate; Water; cis-Vaccenoyl-CoA